One subsystem of GCA_900106755.1 (dienerlab/2026_strain_course), a genome-scale metabolic model of an organism or community that the file does not name: 3 reactions and 5 genes.

- H2O + N-Acetyl-D-glucosamine 6-phosphate => Acetate + D-Glucosamine phosphate in the cytosol. N-Acetyl-D-glucosamine-6-phosphate amidohydrolase (EC 3.5.1.25), encoded by FNNN01000012_1_103 or FNNN01000012_1_104.
- H2O + N-Acetyl-D-galactosamine 6-phosphate <=> Acetate + D-Galactosamine 6-phosphate in the cytosol. N-Acetyl-D-galactosamine 6-phosphate amidohydrolase (EC 3.5.1.25), encoded by FNNN01000012_1_103 or FNNN01000012_1_104.
- ATP + D-Tagatose 6-phosphate => H+ + ADP + D-Tagatose 1,6-biphosphate in the cytosol. ATP:D-tagatose-6-phosphate 1-phosphotransferase (EC 2.7.1.11), encoded by FNNN01000002_1_147 or FNNN01000007_1_37 or FNNN01000016_1_9.

Genes: FNNN01000012_1_103, FNNN01000012_1_104, FNNN01000002_1_147, FNNN01000007_1_37, FNNN01000016_1_9

Subsystem: N-acetyl-D-galactosamine degradation